Lipids in an organism or community that the file does not name
Subsystem of C1M14 (sirno/niche_expansion_data), a genome-scale metabolic model of an organism or community that the file does not name. It holds 3 reactions and 5 genes.
The model file names no subsystems; reactions are grouped by the subsystem or pathway that their identifiers have in BiGG, VMH, KEGG or MetaCyc, so a group may be only a fragment of its pathway.

reaction | equation | compartment | EC | gene rule | PMID
Acyl CoA dehydrogenase  decanoyl CoA | NAD+ + Decanoyl CoA ⇌ Trans-Dec-2-enoyl-CoA + H+ + NADH | cytosol | 1.1.1, 1.3.99.3 | SEED_fig_6666666_289154_peg_1913 | -
Acyl CoA dehydrogenase  dodecanoyl CoA | NAD+ + Dodecanoyl CoA n C120CoA ⇌ H+ + NADH + Trans Dodec 2 enoyl CoA | cytosol | - | SEED_fig_6666666_289154_peg_1913 | -
B-ketoacyl synthetase (n-C14:0) | Acetyl-CoA + 17 H+ + 6 Malonyl-CoA + 12 NADPH → 6 CO2 + 7 CoA + 5 H2O + 12 NADP+ + Tetradecanoate (n-C14:0) | cytosol | 2.3.1.41 | (SEED_fig_6666666_289154_peg_1246 and SEED_fig_6666666_289154_peg_1493) or (SEED_fig_6666666_289154_peg_1496 and SEED_fig_6666666_289154_peg_2312) or (SEED_fig_6666666_289154_peg_1246 and SEED_fig_6666666_289154_peg_1496 and SEED_fig_6666666_289154_peg_2312) | -